Staphylococcus_aureus (RamanLab/Metabolic-Modelling-of-the-ISS-Microbiome): Glycerolipid metabolism
Organism: Staphylococcus aureus
3 reactions and 5 genes.
The model file names no subsystems; reactions are grouped by the subsystem or pathway that their identifiers have in BiGG, VMH, KEGG or MetaCyc, so a group may be only a fragment of its pathway.

1. ATP:glycerol 3-phosphotransferase, EC 2.7.1.30
   ATP + Glycerol ⇌ ADP + H+ + Glycerol-3-phosphate  (cytosol)
   Genes: SAOUHSC_01276

2. Glycerol:NAD+ oxidoreductase, EC 1.1.1.21, 1.1.1.72, 1.1.1.1, 1.1.1.-
   NAD + Glycerol ⇌ NADH + H+ + D-Glyceraldehyde  (cytosol)
   Genes: SAOUHSC_00113 and SAOUHSC_00608

3. D-Glyceraldehyde:NAD+ oxidoreductase, EC 1.2.1.3
   H2O + NAD + D-Glyceraldehyde → NADH + 2 H+ + Glycerate  (cytosol)
   Genes: SAOUHSC_02363 and SAOUHSC_02142

Genes: SAOUHSC_01276, SAOUHSC_00113, SAOUHSC_00608, SAOUHSC_02363, SAOUHSC_02142